Cardiolipin Biosynthesis CL(18:0/22:5(4Z,7Z,10Z,13Z,16Z)/20:2(11Z,14Z)/18:4(6Z,9Z,12Z,15Z)) (SMP0213401)

Organism: Homo sapiens
Category: Metabolite Pathway / Metabolic

Reactions among these elements
1. Dihydroxyacetone phosphate + NADH => Glycerol 3-phosphate + NAD; enzyme: Glycerol-3-phosphate dehydrogenase [NAD(+)], cytoplasmic (GPD1)
2. LysoPA(18:0/0:0) + Osbondoyl-CoA => PA(18:0/22:5(4Z,7Z,10Z,13Z,16Z)) + Coenzyme A; enzyme: 1-Acyl-sn-glycerol-3-phosphate acyltransferase epsilon (AGPAT5)
3. Cytidine triphosphate + PA(18:0/22:5(4Z,7Z,10Z,13Z,16Z)) => Pyrophosphate + CDP-DG(18:0/22:5(4Z,7Z,10Z,13Z,16Z)); enzyme: Phosphatidate cytidylyltransferase 2 (CDS2)
4. CDP-DG(18:0/22:5(4Z,7Z,10Z,13Z,16Z)) + Glycerol 3-phosphate => PGP(18:0/22:5(4Z,7Z,10Z,13Z,16Z)) + Cytidine monophosphate; enzyme: CDP-diacylglycerol--glycerol-3-phosphate 3-phosphatidyltransferase, mitochondrial (PGS1)

Proteins
Glycerol-3-phosphate dehydrogenase [NAD(+)], cytoplasmic (GPD1, P21695); 1-Acyl-sn-glycerol-3-phosphate acyltransferase epsilon (AGPAT5, Q9NUQ2); Phosphatidate cytidylyltransferase 2 (CDS2, O95674); CDP-diacylglycerol--glycerol-3-phosphate 3-phosphatidyltransferase, mitochondrial (PGS1, Q32NB8); Phosphatidylglycerophosphatase and protein-tyrosine phosphatase 1 (PTPMT1, Q8WUK0); Cardiolipin synthase (CRLS1, Q9UJA2); Glycerol-3-phosphate acyltransferase

Genes in the diagram
GPAM

Metabolites
CDP-DG(18:0/22:5(4Z,7Z,10Z,13Z,16Z)); Coenzyme A; Cytidine monophosphate; Cytidine triphosphate; Dihydroxyacetone phosphate; Glycerol 3-phosphate; Heptadecanoyl-CoA; Hydrogen Ion; LysoPA(18:0/0:0); NAD; NADH; Osbondoyl-CoA; PA(18:0/22:5(4Z,7Z,10Z,13Z,16Z)); PG(16:0/16:0); PGP(18:0/22:5(4Z,7Z,10Z,13Z,16Z)); Phosphate; Pyrophosphate; Water

Summary
Cardiolipin (CL) is an important component of the inner mitochondrial membrane where it constitutes about 20% of the total lipid composition. It is essential for the optimal function of numerous enzymes that are involved in mitochondrial energy metabolism (Wikipedia). Cardiolipin biosynthesis occurs mainly in the mitochondria, but there also exists an alternative synthesis route for CDP-diacylglycerol that takes place in the endoplasmic reticulum. This second route may supplement this pathway. All membrane-localized enzymes are coloured dark green in the image. First, dihydroxyacetone phosphate (or glycerone phosphate) from glycolysis is used by the cytosolic enzyme glycerol-3-phosphate dehydrogenase [NAD(+)] to synthesize sn-glycerol 3-phosphate. Second, the mitochondrial outer membrane enzyme glycerol-3-phosphate acyltransferase esterifies an acyl-group to the sn-1 position of sn-glycerol 3-phosphate to form 1-acyl-sn-glycerol 3-phosphate (lysophosphatidic acid or LPA). Third, the enzyme 1-acyl-sn-glycerol-3-phosphate acyltransferase converts LPA into phosphatidic acid (PA or 1,2-diacyl-sn-glycerol 3-phosphate) by esterifying an acyl-group to the sn-2 position of the glycerol backbone. PA is then transferred to the inner mitochondrial membrane to continue cardiolipin synthesis. Fourth, magnesium-dependent phosphatidate cytidylyltransferase catalyzes the conversion of PA into CDP-diacylglycerol. Fifth, CDP-diacylglycerol--glycerol-3-phosphate 3-phosphatidyltransferase synthesizes phosphatidylglycerophosphate (PGP). Sixth, phosphatidylglycerophosphatase and protein-tyrosine phosphatase dephosphorylates PGP to form phosphatidylglycerol (PG). Last, cardiolipin synthase catalyzes the synthesis of cardiolipin by transferring a phosphatidyl group from a second CDP-diacylglycerol to PG. It requires a divalent metal cation cofactor.

References
PMID 16678169, PMID 21173190, PMID 22409430, PMID 18238778, PMID 16460752, PMID 24549054, PMID 7772607, PMID 14702039, PMID 17974005